Pathway: Nicotinate and nicotinamide metabolism - Escherichia coli UMNK88 (ETEC, porcine)
KEGG pathway eun00760
Organism: Escherichia coli UMNK88 (ETEC, porcine) (Prokaryotes > Bacteria > Enterobacteria > Escherichia)
Projected from a reference pathway through KEGG orthologs, so not all of it need apply to this organism.
Class: Metabolism > Metabolism of cofactors and vitamins

NAD biosynthesis, aspartate => quinolinate => NAD (module M00115, complete in this genome):
1) L-Aspartate => Iminoaspartate. L-Aspartate + Oxygen <=> Iminoaspartate + Hydrogen peroxide (R00481, EC 1.4.3.16). Catalysed by L-aspartate oxidase: nadB (UMNK88_3228).
2) Iminoaspartate => Quinolinate. Quinolinate + 2 H2O + Orthophosphate <=> Iminoaspartate + Glycerone phosphate (R04292, EC 2.5.1.72). Catalysed by quinolinate synthase: nadA (UMNK88_788).
3) Quinolinate => Nicotinate D-ribonucleotide. Nicotinate D-ribonucleotide + Diphosphate + CO2 <=> Quinolinate + 5-Phospho-alpha-D-ribose 1-diphosphate (R03348, EC 2.4.2.19). Catalysed by nicotinate-nucleotide pyrophosphorylase (carboxylating): nadC (UMNK88_107).
4) Nicotinate D-ribonucleotide <=> Deamino-NAD+. ATP + Nicotinate D-ribonucleotide <=> Diphosphate + Deamino-NAD+ (R03005, EC 2.7.7.1, 2.7.7.18). Catalysed by nicotinate-nucleotide adenylyltransferase: nadD (UMNK88_675); HTH-type transcriptional regulator, transcriptional repressor of NAD biosynthesis genes: UMNK88_5309.
5) Deamino-NAD+ => NAD+. ATP + Deamino-NAD+ + Ammonia <=> AMP + Diphosphate + NAD+ (R00189, EC 6.3.1.5). Catalysed by NAD+ synthase: nadE (UMNK88_2204).

Further reactions:
* Succinate semialdehyde => Succinate. Succinate semialdehyde + NAD+ + H2O <=> Succinate + NADH + H+ (R00713, EC 1.2.1.16, 1.2.1.24). Catalysed by succinate-semialdehyde dehydrogenase / glutarate-semialdehyde dehydrogenase: UMNK88_3330; succinate-semialdehyde dehydrogenase: UMNK88_1945.
* Succinate semialdehyde => Succinate. Succinate semialdehyde + NADP+ + H2O <=> Succinate + NADPH + H+ (R00714, EC 1.2.1.16, 1.2.1.79). Catalysed by succinate-semialdehyde dehydrogenase / glutarate-semialdehyde dehydrogenase: UMNK88_3330; succinate-semialdehyde dehydrogenase: UMNK88_1945.
* Nicotinate D-ribonucleotide <=> Nicotinate. Nicotinate D-ribonucleotide + Diphosphate + ADP + Orthophosphate <=> Nicotinate + 5-Phospho-alpha-D-ribose 1-diphosphate + ATP + H2O + H+ (R01724, EC 6.3.4.21). Catalysed by nicotinate phosphoribosyltransferase: pncB (UMNK88_1085).
* Nicotinate D-ribonucleotide => Nicotinate D-ribonucleoside. Nicotinate D-ribonucleotide + H2O <=> Nicotinate D-ribonucleoside + Orthophosphate (R03346, EC 3.1.3.5). Catalysed by 5'-nucleotidase: nagD (UMNK88_710); 5'/3'-nucleotidase: surE (UMNK88_3419); 5'-nucleotidase / UDP-sugar diphosphatase: UMNK88_533.
* Nicotinate D-ribonucleoside <=> Nicotinate. Nicotinate D-ribonucleoside + Orthophosphate <=> Nicotinate + alpha-D-Ribose 1-phosphate + H+ (R02295, EC 2.4.2.1). Catalysed by purine-nucleoside phosphorylase: xapA (UMNK88_3008); purine-nucleoside phosphorylase: deoD (UMNK88_5303).
* Deamino-NAD+ => Nicotinate D-ribonucleotide. Deamino-NAD+ + H2O <=> AMP + Nicotinate D-ribonucleotide (R03004, EC 3.6.1.22, 3.6.1.9). Catalysed by NAD+ diphosphatase: UMNK88_4837; nucleoside triphosphate diphosphatase: UMNK88_3464.
* Nicotinamide => Nicotinate. Nicotinamide + H2O <=> Nicotinate + Ammonia (R01268, EC 3.5.1.19). Catalysed by nicotinamidase/pyrazinamidase: UMNK88_2233.
* NAD+ => Nicotinamide D-ribonucleotide. NAD+ + H2O <=> AMP + Nicotinamide D-ribonucleotide (R00103, EC 3.6.1.22, 3.6.1.9). Catalysed by NAD+ diphosphatase: UMNK88_4837; nucleoside triphosphate diphosphatase: UMNK88_3464.
* Nicotinamide D-ribonucleotide <=> NAD+. ATP + Nicotinamide D-ribonucleotide <=> Diphosphate + NAD+ (R00137, EC 2.7.7.1, 2.7.7.18). Catalysed by nicotinate-nucleotide adenylyltransferase: nadD; HTH-type transcriptional regulator, transcriptional repressor of NAD biosynthesis genes: UMNK88_5309.
* NAD+ => NADP+. ATP + NAD+ <=> ADP + NADP+ (R00104, EC 2.7.1.23). Catalysed by NAD+ kinase: UMNK88_3268.
* NAD+ <=> NADP+. NADPH + NAD+ <=> NADP+ + NADH (R00112, EC 1.6.1.1). Catalysed by NAD(P) transhydrogenase: UMNK88_4799.
* NAD+ => Nicotinamide. NAD+ + Histone N6-acetyl-L-lysine + H2O <=> Nicotinamide + Histone-L-lysine + O-Acetyl-ADP-ribose + H+ (R10633, EC 2.3.1.286). Catalysed by NAD-dependent protein deacetylase/lipoamidase: UMNK88_1391.
* NAD+ => Nicotinamide. NAD+ + Protein N6-acetyl-L-lysine + H2O <=> Nicotinamide + Protein lysine + O-Acetyl-ADP-ribose + H+ (R10634, EC 2.3.1.286). Catalysed by NAD-dependent protein deacetylase/lipoamidase: UMNK88_1391.
* NAD+ <=> NADP+. NADPH + NAD+ + H+ <=> NADP+ + NADH + H+ (R13176, EC 7.1.1.1). Catalysed by proton-translocating NAD(P)+ transhydrogenase subunit alpha: UMNK88_2062; proton-translocating NAD(P)+ transhydrogenase subunit beta: UMNK88_2061.
* Nicotinamide D-ribonucleotide => Nicotinate D-ribonucleotide. Nicotinamide D-ribonucleotide + H2O <=> Nicotinate D-ribonucleotide + Ammonia (R02322, EC 3.5.1.42). Catalysed by nicotinamide-nucleotide amidase: UMNK88_3372.
* Nicotinamide D-ribonucleotide => Nicotinamide-beta-riboside. Nicotinamide D-ribonucleotide + H2O <=> Nicotinamide-beta-riboside + Orthophosphate (R02323, EC 3.1.3.5). Catalysed by 5'-nucleotidase: nagD; 5'/3'-nucleotidase: surE; 5'-nucleotidase / UDP-sugar diphosphatase: UMNK88_533.
* Nicotinamide-beta-riboside <=> Nicotinamide. Nicotinamide-beta-riboside + Orthophosphate <=> Nicotinamide + alpha-D-Ribose 1-phosphate (R02294, EC 2.4.2.1). Catalysed by purine-nucleoside phosphorylase: xapA; purine-nucleoside phosphorylase: deoD.
* Nicotinamide-beta-riboside => Nicotinamide D-ribonucleotide. ATP + Nicotinamide-beta-riboside <=> ADP + Nicotinamide D-ribonucleotide (R02324, EC 2.7.1.22). Catalysed by HTH-type transcriptional regulator, transcriptional repressor of NAD biosynthesis genes: UMNK88_5309.

Compounds on the reference map, across all species:
NAD+; NADP+; Pyruvate; Succinate; L-Aspartate; Glycerone phosphate; Fumarate; Nicotinamide; Propanoate; Succinate semialdehyde; Nicotinate; 4-Aminobutanoate; Nicotinamide D-ribonucleotide; Nicotine; Deamino-NAD+; 2,3-Dimethylmaleate; 6-Hydroxynicotinate; (S)-6-Hydroxynicotine; 2,5-Dihydroxypyridine; Nicotinate D-ribonucleotide; 6-Hydroxypseudooxynicotine; Maleic acid; Maleamate; Methylitaconate; 1-Methylnicotinamide; 2-Methyleneglutarate; (R)-6-Hydroxynicotine; 2,6-Dihydroxypyridine; Nicotinamide-beta-riboside; 2,3,6-Trihydroxypyridine; (2R,3S)-2,3-Dimethylmalate; Quinolinate; 6-Oxo-1,4,5,6-tetrahydronicotinate; Nicotinurate; Iminoaspartate; Nicotinate D-ribonucleoside; N1-Methyl-2-pyridone-5-carboxamide; N1-Methyl-4-pyridone-5-carboxamide; 1-Methylpyrrolinium; 2,6-Dihydroxynicotinate; 2,6-Dihydroxypseudooxynicotine; 4-Methylaminobutyrate; 2,6-Dihydroxy-N-methylmyosmine; Blue pigment; 2-Formylglutarate; (R)-Nicotine; (S)-2-(Hydroxymethyl)glutarate; N-Formylmaleamic acid; 4-Oxo-1-(3-pyridyl)-1-butanone; 3-Succinoylpyridine; 6-Hydroxy-3-succinoylpyridine; Pseudooxynicotine; 3,3'-Bipyridine-2,2',5,5',6,6'-hexol; 5-(N-Methyl-4,5-dihydro-1H-pyrrol-2-yl)pyridin-2-ol; N-Methylmyosmine

Modules complete in this genome:
* NAD biosynthesis, aspartate => quinolinate => NAD (M00115)

Related pathways:
* Citrate cycle (TCA cycle); Alanine, aspartate and glutamate metabolism; Tryptophan metabolism; Pyruvate metabolism; C5-Branched dibasic acid metabolism
